Biosynthesis of secondary metabolites - Gymnodinialimonas ceratoperidinii (part 1 of 2)
KEGG pathway gce01110
Organism: Gymnodinialimonas ceratoperidinii (Prokaryotes > Bacteria > Alphaproteobacteria > Gymnodinialimonas)
Projected from a reference pathway through KEGG orthologs, so not all of it need apply to this organism.
Class: Pathway map

## Valine/isoleucine biosynthesis, pyruvate => valine / 2-oxobutanoate => isoleucine (module M00019, complete in this genome)
Step 1: Pyruvate <=> (S)-2-Acetolactate. (S)-2-Acetolactate + CO2 <=> 2 Pyruvate (R00226, EC 2.2.1.6). Catalysed by acetolactate synthase I/II/III large subunit: KYE46_01590, KYE46_04015, KYE46_06640, KYE46_09770, KYE46_12155; acetolactate synthase I/III small subunit: ilvN (KYE46_12170).
Step 2: (S)-2-Acetolactate <=> 3-Hydroxy-3-methyl-2-oxobutanoic acid (R05071, EC 1.1.1.86). Catalysed by ketol-acid reductoisomerase: ilvC (KYE46_14545).
Step 3: 3-Hydroxy-3-methyl-2-oxobutanoic acid <=> (R)-2,3-Dihydroxy-3-methylbutanoate. (R)-2,3-Dihydroxy-3-methylbutanoate + NADP+ <=> 3-Hydroxy-3-methyl-2-oxobutanoic acid + NADPH + H+ (R04440, EC 1.1.1.86). Catalysed by ketol-acid reductoisomerase: ilvC.
Alternative to steps 2-3: (S)-2-Acetolactate => (R)-2,3-Dihydroxy-3-methylbutanoate. (R)-2,3-Dihydroxy-3-methylbutanoate + NADP+ <=> (S)-2-Acetolactate + NADPH + H+ (R04439, EC 1.1.1.86). Catalysed by ketol-acid reductoisomerase: ilvC.
Step 4: (R)-2,3-Dihydroxy-3-methylbutanoate <=> 3-Methyl-2-oxobutanoic acid. (R)-2,3-Dihydroxy-3-methylbutanoate <=> 3-Methyl-2-oxobutanoic acid + H2O (R04441, EC 4.2.1.9). Catalysed by dihydroxy-acid dehydratase: ilvD (KYE46_01315).
Step 5: 3-Methyl-2-oxobutanoic acid <=> L-Valine. L-Valine + 2-Oxoglutarate <=> 3-Methyl-2-oxobutanoic acid + L-Glutamate (R01214, EC 2.6.1.42). Catalysed by branched-chain amino acid aminotransferase: KYE46_01460, KYE46_04475, KYE46_08190.
Step 6: New starting compound: 2-Oxobutanoate <=> (S)-2-Aceto-2-hydroxybutanoate. Pyruvate + 2-Oxobutanoate <=> (S)-2-Aceto-2-hydroxybutanoate + CO2 (R08648, EC 2.2.1.6). Catalysed by acetolactate synthase I/II/III large subunit: KYE46_01590, KYE46_04015, KYE46_06640, KYE46_09770, KYE46_12155; acetolactate synthase I/III small subunit: ilvN.
Step 7: (S)-2-Aceto-2-hydroxybutanoate <=> (R)-3-Hydroxy-3-methyl-2-oxopentanoate (R05069, EC 1.1.1.86). Catalysed by ketol-acid reductoisomerase: ilvC.
Step 8: (R)-3-Hydroxy-3-methyl-2-oxopentanoate <=> (R)-2,3-Dihydroxy-3-methylpentanoate. (R)-2,3-Dihydroxy-3-methylpentanoate + NADP+ <=> (R)-3-Hydroxy-3-methyl-2-oxopentanoate + NADPH + H+ (R05068, EC 1.1.1.86). Catalysed by ketol-acid reductoisomerase: ilvC.
Step 9: (R)-2,3-Dihydroxy-3-methylpentanoate <=> (S)-3-Methyl-2-oxopentanoic acid. (R)-2,3-Dihydroxy-3-methylpentanoate <=> (S)-3-Methyl-2-oxopentanoic acid + H2O (R05070, EC 4.2.1.9). Catalysed by dihydroxy-acid dehydratase: ilvD.
Step 10: (S)-3-Methyl-2-oxopentanoic acid <=> L-Isoleucine. L-Isoleucine + 2-Oxoglutarate <=> (S)-3-Methyl-2-oxopentanoic acid + L-Glutamate (R02199, EC 2.6.1.42). Catalysed by branched-chain amino acid aminotransferase: KYE46_01460, KYE46_04475, KYE46_08190.

## C5 isoprenoid biosynthesis, non-mevalonate pathway (module M00096, complete in this genome)
Step 1: D-Glyceraldehyde 3-phosphate + Pyruvate <=> 1-Deoxy-D-xylulose 5-phosphate. Pyruvate + D-Glyceraldehyde 3-phosphate <=> 1-Deoxy-D-xylulose 5-phosphate + CO2 (R05636, EC 2.2.1.7). Catalysed by 1-deoxy-D-xylulose-5-phosphate synthase: dxs (KYE46_01430).
Step 2: 1-Deoxy-D-xylulose 5-phosphate <=> 2-C-Methyl-D-erythritol 4-phosphate. 2-C-Methyl-D-erythritol 4-phosphate + NADP+ <=> 1-Deoxy-D-xylulose 5-phosphate + NADPH + H+ (R05688, EC 1.1.1.267). Catalysed by 1-deoxy-D-xylulose-5-phosphate reductoisomerase: dxr (KYE46_11005).
Step 3: 2-C-Methyl-D-erythritol 4-phosphate <=> 4-(Cytidine 5'-diphospho)-2-C-methyl-D-erythritol. 2-C-Methyl-D-erythritol 4-phosphate + CTP <=> 4-(Cytidine 5'-diphospho)-2-C-methyl-D-erythritol + Diphosphate (R05633, EC 2.7.7.60). Catalysed by 2-C-methyl-D-erythritol 4-phosphate cytidylyltransferase / 2-C-methyl-D-erythritol 2,4-cyclodiphosphate synthase: KYE46_10220.
Step 4: 4-(Cytidine 5'-diphospho)-2-C-methyl-D-erythritol <=> 2-Phospho-4-(cytidine 5'-diphospho)-2-C-methyl-D-erythritol. 4-(Cytidine 5'-diphospho)-2-C-methyl-D-erythritol + ATP <=> 2-Phospho-4-(cytidine 5'-diphospho)-2-C-methyl-D-erythritol + ADP (R05634, EC 2.7.1.148). Catalysed by 4-diphosphocytidyl-2-C-methyl-D-erythritol kinase: KYE46_00325.
Step 5: 2-Phospho-4-(cytidine 5'-diphospho)-2-C-methyl-D-erythritol <=> 2-C-Methyl-D-erythritol 2,4-cyclodiphosphate. 2-Phospho-4-(cytidine 5'-diphospho)-2-C-methyl-D-erythritol <=> 2-C-Methyl-D-erythritol 2,4-cyclodiphosphate + CMP (R05637, EC 4.6.1.12). Catalysed by 2-C-methyl-D-erythritol 4-phosphate cytidylyltransferase / 2-C-methyl-D-erythritol 2,4-cyclodiphosphate synthase: KYE46_10220.
Step 6: 2-C-Methyl-D-erythritol 2,4-cyclodiphosphate <=> 1-Hydroxy-2-methyl-2-butenyl 4-diphosphate. 2-C-Methyl-D-erythritol 2,4-cyclodiphosphate + 2 Reduced ferredoxin <=> 1-Hydroxy-2-methyl-2-butenyl 4-diphosphate + H2O + 2 Oxidized ferredoxin (R08689, EC 1.17.7.1). Catalysed by (E)-4-hydroxy-3-methylbut-2-enyl-diphosphate synthase: ispG (KYE46_11980). Alternatively: 1-Hydroxy-2-methyl-2-butenyl 4-diphosphate + H2O + Oxidized flavodoxin <=> 2-C-Methyl-D-erythritol 2,4-cyclodiphosphate + Reduced flavodoxin (R10859, EC 1.17.7.3). Catalysed by (E)-4-hydroxy-3-methylbut-2-enyl-diphosphate synthase: ispG.
Step 7: 1-Hydroxy-2-methyl-2-butenyl 4-diphosphate <=> Isopentenyl diphosphate. 1-Hydroxy-2-methyl-2-butenyl 4-diphosphate + 2 Reduced ferredoxin + 2 H+ <=> Isopentenyl diphosphate + 2 Oxidized ferredoxin + H2O (R05884, EC 1.17.7.4). Catalysed by 4-hydroxy-3-methylbut-2-en-1-yl diphosphate reductase: ispH (KYE46_00210).
Step 8: Isopentenyl diphosphate <=> Dimethylallyl diphosphate (R01123, EC 5.3.3.2). Catalysed by isopentenyl-diphosphate Delta-isomerase: idi (KYE46_01615).

## Shikimate pathway, phosphoenolpyruvate + erythrose-4P => chorismate (module M00022, complete in this genome)
Step 1: Phosphoenolpyruvate + D-Erythrose 4-phosphate <=> 2-Dehydro-3-deoxy-D-arabino-heptonate 7-phosphate. Phosphoenolpyruvate + D-Erythrose 4-phosphate + H2O <=> 2-Dehydro-3-deoxy-D-arabino-heptonate 7-phosphate + Orthophosphate (R01826, EC 2.5.1.54). Catalysed by 3-deoxy-7-phosphoheptulonate synthase: KYE46_10940.
Step 2: 2-Dehydro-3-deoxy-D-arabino-heptonate 7-phosphate <=> 3-Dehydroquinate. 2-Dehydro-3-deoxy-D-arabino-heptonate 7-phosphate <=> 3-Dehydroquinate + Orthophosphate (R03083, EC 4.2.3.4). Catalysed by 3-dehydroquinate synthase: aroB (KYE46_11145).
Step 3: 3-Dehydroquinate <=> 3-Dehydroshikimate. 3-Dehydroquinate <=> 3-Dehydroshikimate + H2O (R03084, EC 4.2.1.10). Catalysed by 3-dehydroquinate dehydratase II: aroQ (KYE46_10375).
Step 4: 3-Dehydroshikimate <=> Shikimate. Shikimate + NADP+ <=> 3-Dehydroshikimate + NADPH + H+ (R02413, EC 1.1.1.25). Catalysed by shikimate dehydrogenase: KYE46_01680.
Step 5: Shikimate <=> Shikimate 3-phosphate. ATP + Shikimate <=> ADP + Shikimate 3-phosphate (R02412, EC 2.7.1.71). Catalysed by shikimate kinase: KYE46_11140.
Step 6: Shikimate 3-phosphate <=> 5-O-(1-Carboxyvinyl)-3-phosphoshikimate. Phosphoenolpyruvate + Shikimate 3-phosphate <=> Orthophosphate + 5-O-(1-Carboxyvinyl)-3-phosphoshikimate (R03460, EC 2.5.1.19). Catalysed by 3-phosphoshikimate 1-carboxyvinyltransferase: aroA (KYE46_16800).
Step 7: 5-O-(1-Carboxyvinyl)-3-phosphoshikimate <=> Chorismate. 5-O-(1-Carboxyvinyl)-3-phosphoshikimate <=> Chorismate + Orthophosphate (R01714, EC 4.2.3.5). Catalysed by chorismate synthase: aroC (KYE46_02325).

## Tryptophan biosynthesis, chorismate => tryptophan (module M00023, complete in this genome)
Step 1: Chorismate <=> Anthranilate. Chorismate + Ammonia <=> Anthranilate + Pyruvate + H2O (R00985, EC 4.1.3.27). Catalysed by anthranilate synthase component I: trpE (KYE46_12225); anthranilate synthase component II: KYE46_12235. Alternatively: Chorismate + L-Glutamine <=> Anthranilate + Pyruvate + L-Glutamate (R00986, EC 4.1.3.27). Catalysed by anthranilate synthase component I: trpE; anthranilate synthase component II: KYE46_12235.
Step 2: Anthranilate <=> N-(5-Phospho-D-ribosyl)anthranilate. N-(5-Phospho-D-ribosyl)anthranilate + Diphosphate <=> Anthranilate + 5-Phospho-alpha-D-ribose 1-diphosphate (R01073, EC 2.4.2.18). Catalysed by anthranilate phosphoribosyltransferase: trpD (KYE46_12240).
Step 3: N-(5-Phospho-D-ribosyl)anthranilate <=> 1-(2-Carboxyphenylamino)-1-deoxy-D-ribulose 5-phosphate (R03509, EC 5.3.1.24). Catalysed by phosphoribosylanthranilate isomerase: KYE46_05025.
Step 4: 1-(2-Carboxyphenylamino)-1-deoxy-D-ribulose 5-phosphate <=> Indoleglycerol phosphate. 1-(2-Carboxyphenylamino)-1-deoxy-D-ribulose 5-phosphate <=> Indoleglycerol phosphate + CO2 + H2O (R03508, EC 4.1.1.48). Catalysed by indole-3-glycerol phosphate synthase: trpC (KYE46_12245).
Step 5: Indoleglycerol phosphate <=> L-Tryptophan. L-Serine + Indoleglycerol phosphate <=> L-Tryptophan + D-Glyceraldehyde 3-phosphate + H2O (R02722, EC 4.2.1.20). Catalysed by tryptophan synthase alpha chain: trpA (KYE46_05075); tryptophan synthase beta chain: trpB (KYE46_05030).

## Leucine biosynthesis, 2-oxoisovalerate => 2-oxoisocaproate (module M00432, complete in this genome)
Step 1: 3-Methyl-2-oxobutanoic acid + Acetyl-CoA <=> alpha-Isopropylmalate. alpha-Isopropylmalate + CoA <=> Acetyl-CoA + 3-Methyl-2-oxobutanoic acid + H2O (R01213, EC 2.3.3.13). Catalysed by 2-isopropylmalate synthase: KYE46_04715, cimA (KYE46_11875).
Step 2: alpha-Isopropylmalate <=> (2R,3S)-3-Isopropylmalate. alpha-Isopropylmalate <=> 2-Isopropylmaleate + H2O (R03968, EC 4.2.1.33). Catalysed by 3-isopropylmalate/(R)-2-methylmalate dehydratase large subunit: leuC (KYE46_01580); 3-isopropylmalate/(R)-2-methylmalate dehydratase small subunit: leuD (KYE46_01545). Then: (2R,3S)-3-Isopropylmalate <=> 2-Isopropylmaleate + H2O (R04001, EC 4.2.1.33). Catalysed by 3-isopropylmalate/(R)-2-methylmalate dehydratase large subunit: leuC; 3-isopropylmalate/(R)-2-methylmalate dehydratase small subunit: leuD.
Step 3: (2R,3S)-3-Isopropylmalate => 4-Methyl-2-oxopentanoate. (2R,3S)-3-Isopropylmalate + NAD+ <=> (2S)-2-Isopropyl-3-oxosuccinate + NADH + H+ (R04426, EC 1.1.1.85). Catalysed by 3-isopropylmalate dehydrogenase: leuB (KYE46_01555). Then: 4-Methyl-2-oxopentanoate + CO2 <=> (2S)-2-Isopropyl-3-oxosuccinate (R01652). Non-enzymatic.

## dTDP-L-Rha biosynthesis, Glc-1P => dTDP-L-Rha (module M00793, complete in this genome)
Step 1: D-Glucose 1-phosphate <=> dTDP-glucose. dTTP + D-Glucose 1-phosphate <=> Diphosphate + dTDP-glucose (R02328, EC 2.7.7.24). Catalysed by glucose-1-phosphate thymidylyltransferase: rfbA (KYE46_03900).
Step 2: dTDP-glucose <=> dTDP-4-oxo-6-deoxy-D-glucose. dTDP-glucose <=> dTDP-4-oxo-6-deoxy-D-glucose + H2O (R06513, EC 4.2.1.46). Catalysed by dTDP-glucose 4,6-dehydratase: rfbB (KYE46_03890).
Step 3: dTDP-4-oxo-6-deoxy-D-glucose <=> dTDP-4-dehydro-beta-L-rhamnose (R06514, EC 5.1.3.13). Catalysed by dTDP-4-dehydrorhamnose 3,5-epimerase: rfbC (KYE46_03885).
Step 4: dTDP-4-dehydro-beta-L-rhamnose <=> dTDP-L-rhamnose. dTDP-L-rhamnose + NADP+ <=> dTDP-4-dehydro-beta-L-rhamnose + NADPH + H+ (R02777, EC 1.1.1.133). Catalysed by dTDP-4-dehydrorhamnose reductase: rfbD (KYE46_03895).

## Phenylalanine biosynthesis, chorismate => phenylpyruvate => phenylalanine (module M00024, complete in this genome)
Step 1: Chorismate <=> Prephenate (R01715, EC 5.4.99.5). Catalysed by chorismate mutase: KYE46_16700.
Step 2: Prephenate <=> Phenylpyruvate. Prephenate <=> Phenylpyruvate + H2O + CO2 (R01373, EC 4.2.1.51). Catalysed by prephenate dehydratase: KYE46_03760.
Step 3: Phenylpyruvate <=> L-Phenylalanine. L-Phenylalanine + 2-Oxoglutarate <=> Phenylpyruvate + L-Glutamate (R00694, EC 2.6.1.1, 2.6.1.57, 2.6.1.9). Catalysed by aspartate aminotransferase: KYE46_09100; histidinol-phosphate aminotransferase: KYE46_05385, hisC (KYE46_15330); aromatic-amino-acid transaminase: KYE46_01195.

## Tyrosine biosynthesis, chorismate => arogenate => tyrosine (module M00040, complete in this genome)
Step 1: Chorismate <=> Prephenate. Reaction R01715 (KYE46_16700), as in step 1 of module M00024.
Step 2: Prephenate <=> L-Arogenate. Oxaloacetate + L-Arogenate <=> L-Aspartate + Prephenate (R01731, EC 2.6.1.57). Catalysed by aromatic-amino-acid transaminase: KYE46_01195.
Step 3: L-Arogenate <=> L-Tyrosine. L-Arogenate + NAD+ <=> L-Tyrosine + CO2 + NADH + H+ (R00732, EC 1.3.1.43). Catalysed by cyclohexadieny/prephenate dehydrogenase: KYE46_15325.

## Cysteine biosynthesis, serine => cysteine (module M00021, complete in this genome)
Step 1: L-Serine <=> O-Acetyl-L-serine. L-Serine + Acetyl-CoA <=> O-Acetyl-L-serine + CoA (R00586, EC 2.3.1.30). Catalysed by serine O-acetyltransferase: cysE (KYE46_13165).
Step 2: O-Acetyl-L-serine + Hydrogen sulfide <=> L-Cysteine. O-Acetyl-L-serine + Hydrogen sulfide <=> L-Cysteine + Acetate (R00897, EC 2.5.1.47). Catalysed by cysteine synthase: KYE46_11700, KYE46_16715.

## C10-C20 isoprenoid biosynthesis, bacteria (module M00364, complete in this genome)
Step 1: Dimethylallyl diphosphate + Isopentenyl diphosphate <=> Geranyl diphosphate. Dimethylallyl diphosphate + Isopentenyl diphosphate <=> Diphosphate + Geranyl diphosphate (R01658, EC 2.5.1.1). Catalysed by farnesyl diphosphate synthase: KYE46_01435.
Step 2: Geranyl diphosphate + Isopentenyl diphosphate <=> trans,trans-Farnesyl diphosphate. Geranyl diphosphate + Isopentenyl diphosphate <=> Diphosphate + trans,trans-Farnesyl diphosphate (R02003, EC 2.5.1.10). Catalysed by farnesyl diphosphate synthase: KYE46_01435.
Step 3: trans,trans-Farnesyl diphosphate + Isopentenyl diphosphate <=> Geranylgeranyl diphosphate. Reaction R02061. No gene is listed for this step.

## Histidine biosynthesis, PRPP => histidine (module M00026, partly present)
Step 1: 5-Phospho-alpha-D-ribose 1-diphosphate <=> 1-(5-Phospho-D-ribosyl)-ATP. 1-(5-Phospho-D-ribosyl)-ATP + Diphosphate <=> ATP + 5-Phospho-alpha-D-ribose 1-diphosphate (R01071, EC 2.4.2.17). Catalysed by ATP phosphoribosyltransferase: hisG (KYE46_15725); ATP phosphoribosyltransferase regulatory subunit: KYE46_15730.
Step 2: 1-(5-Phospho-D-ribosyl)-ATP <=> Phosphoribosyl-AMP. 1-(5-Phospho-D-ribosyl)-ATP + H2O <=> Phosphoribosyl-AMP + Diphosphate (R04035, EC 3.6.1.31). Catalysed by phosphoribosyl-ATP pyrophosphohydrolase: KYE46_08465.
Step 3: Phosphoribosyl-AMP <=> 5-(5-Phospho-D-ribosylaminoformimino)-1-(5-phosphoribosyl)-imidazole-4-carboxamide. Phosphoribosyl-AMP + H2O <=> 5-(5-Phospho-D-ribosylaminoformimino)-1-(5-phosphoribosyl)-imidazole-4-carboxamide (R04037, EC 3.5.4.19). Catalysed by phosphoribosyl-AMP cyclohydrolase: hisI (KYE46_11210).
Step 4: 5-(5-Phospho-D-ribosylaminoformimino)-1-(5-phosphoribosyl)-imidazole-4-carboxamide <=> N-(5'-Phospho-D-1'-ribulosylformimino)-5-amino-1-(5''-phospho-D-ribosyl)-4-imidazolecarboxamide (R04640, EC 5.3.1.16). Catalysed by phosphoribosylformimino-5-aminoimidazole carboxamide ribotide isomerase: hisA (KYE46_08485).
Step 5: N-(5'-Phospho-D-1'-ribulosylformimino)-5-amino-1-(5''-phospho-D-ribosyl)-4-imidazolecarboxamide <=> D-erythro-1-(Imidazol-4-yl)glycerol 3-phosphate. N-(5'-Phospho-D-1'-ribulosylformimino)-5-amino-1-(5''-phospho-D-ribosyl)-4-imidazolecarboxamide + L-Glutamine <=> D-erythro-1-(Imidazol-4-yl)glycerol 3-phosphate + 1-(5'-Phosphoribosyl)-5-amino-4-imidazolecarboxamide + L-Glutamate (R04558, EC 4.3.2.10). Catalysed by imidazole glycerol-phosphate synthase subunit HisF: hisF (KYE46_08470); imidazole glycerol-phosphate synthase subunit HisH: hisH (KYE46_08500).
Step 6: D-erythro-1-(Imidazol-4-yl)glycerol 3-phosphate <=> 3-(Imidazol-4-yl)-2-oxopropyl phosphate. D-erythro-1-(Imidazol-4-yl)glycerol 3-phosphate <=> 3-(Imidazol-4-yl)-2-oxopropyl phosphate + H2O (R03457, EC 4.2.1.19). Catalysed by imidazoleglycerol-phosphate dehydratase: hisB (KYE46_08505).
Step 7: 3-(Imidazol-4-yl)-2-oxopropyl phosphate <=> L-Histidinol phosphate. L-Histidinol phosphate + 2-Oxoglutarate <=> 3-(Imidazol-4-yl)-2-oxopropyl phosphate + L-Glutamate (R03243, EC 2.6.1.9). Catalysed by histidinol-phosphate aminotransferase: KYE46_05385, hisC.
Step 8: L-Histidinol phosphate <=> L-Histidinol. Reaction R03013. No gene is listed for this step.
Step 9: L-Histidinol <=> L-Histidinal. L-Histidinol + NAD+ <=> L-Histidinal + NADH + H+ (R03012, EC 1.1.1.23). Catalysed by histidinol dehydrogenase: hisD (KYE46_07910).
Step 10: L-Histidinal <=> L-Histidine. L-Histidinal + H2O + NAD+ <=> L-Histidine + NADH + H+ (R01163, EC 1.1.1.23). Catalysed by histidinol dehydrogenase: hisD.

## Photorespiration (module M00532, partly present)
Step 1: D-Ribulose 1,5-bisphosphate <=> 2-Phosphoglycolate + 3-Phospho-D-glycerate. Reaction R03140. No gene is listed for this step.
Step 2: 2-Phosphoglycolate <=> Glycolate. 2-Phosphoglycolate + H2O <=> Glycolate + Orthophosphate (R01334, EC 3.1.3.18). Catalysed by phosphoglycolate phosphatase: KYE46_06715, KYE46_06990, gph (KYE46_11805), KYE46_17170.
Step 3: Glycolate + Oxygen <=> Glyoxylate + Hydrogen peroxide (R00475, EC 1.1.3.15). Catalysed by glycolate dehydrogenase FAD-linked subunit: KYE46_16885; glycolate dehydrogenase FAD-binding subunit: KYE46_16880; glycolate dehydrogenase iron-sulfur subunit: glcF (KYE46_16875).
Step 4: Hydrogen peroxide <=> Oxygen. 2 Hydrogen peroxide <=> Oxygen + 2 H2O (R00009, EC 1.11.1.6). Catalysed by catalase: KYE46_02990.
Step 5: From the product of step 3: Glyoxylate + L-Glutamate <=> 2-Oxoglutarate + Glycine. Glycine + 2-Oxoglutarate <=> Glyoxylate + L-Glutamate (R00372, EC 2.6.1.44). Catalysed by alanine-glyoxylate transaminase / serine-glyoxylate transaminase / serine-pyruvate transaminase: KYE46_05390.
Alternative to step 5: Glyoxylate => Glycine. L-Alanine + Glyoxylate <=> Pyruvate + Glycine (R00369, EC 2.6.1.44). Catalysed by alanine-glyoxylate transaminase / serine-glyoxylate transaminase / serine-pyruvate transaminase: KYE46_05390.
Step 6: Glycine <=> L-Serine. 5,10-Methylenetetrahydrofolate + Glycine + H2O <=> Tetrahydrofolate + L-Serine (R00945, EC 2.1.2.1). Catalysed by glycine hydroxymethyltransferase: KYE46_07450, KYE46_09515.
Step 7: L-Serine + Glyoxylate <=> Hydroxypyruvate + Glycine (R00588, EC 2.6.1.45). Catalysed by alanine-glyoxylate transaminase / serine-glyoxylate transaminase / serine-pyruvate transaminase: KYE46_05390.
Step 8: Hydroxypyruvate <=> D-Glycerate. D-Glycerate + NAD+ <=> Hydroxypyruvate + NADH + H+ (R01388, EC 1.1.1.26, 1.1.1.81). Catalysed by glyoxylate reductase: KYE46_04585; glyoxylate/hydroxypyruvate reductase: KYE46_04685. Alternatively: D-Glycerate + NADP+ <=> Hydroxypyruvate + NADPH + H+ (R01392, EC 1.1.1.79, 1.1.1.81). Catalysed by glyoxylate/hydroxypyruvate reductase: KYE46_04685.
Step 9: D-Glycerate <=> 3-Phospho-D-glycerate. Reaction R01514. No gene is listed for this step.
Step 10: From the product of step 7: Glycine <=> Ammonia. Glycine + Tetrahydrofolate + NAD+ <=> 5,10-Methylenetetrahydrofolate + Ammonia + CO2 + NADH + H+ (R01221, EC 1.4.1.27). Catalysed by glycine cleavage system P protein (glycine dehydrogenase): gcvP (KYE46_04790); dihydrolipoyl dehydrogenase: lpdA (KYE46_04305), lpdA (KYE46_11390); glycine cleavage system T protein (aminomethyltransferase): gcvT (KYE46_04800); glycine cleavage system H protein: gcvH (KYE46_04795).

## Riboflavin biosynthesis, plants and bacteria, GTP => riboflavin/FMN/FAD (module M00125, partly present)
Step 1: GTP <=> 2,5-Diamino-6-(5-phospho-D-ribosylamino)pyrimidin-4(3H)-one. GTP + 4 H2O <=> Formate + 2,5-Diamino-6-(5-phospho-D-ribosylamino)pyrimidin-4(3H)-one + 2 Orthophosphate (R00425, EC 3.5.4.25). Catalysed by GTP cyclohydrolase II: ribA (KYE46_00680); 3,4-dihydroxy 2-butanone 4-phosphate synthase / GTP cyclohydrolase II: ribB (KYE46_05625).
Step 2: 2,5-Diamino-6-(5-phospho-D-ribosylamino)pyrimidin-4(3H)-one <=> 5-Amino-6-(5'-phosphoribosylamino)uracil. 2,5-Diamino-6-(5-phospho-D-ribosylamino)pyrimidin-4(3H)-one + H2O <=> 5-Amino-6-(5'-phosphoribosylamino)uracil + Ammonia (R03459, EC 3.5.4.26). Catalysed by diaminohydroxyphosphoribosylaminopyrimidine deaminase / 5-amino-6-(5-phosphoribosylamino)uracil reductase: ribD (KYE46_05595).
Step 3: 5-Amino-6-(5'-phosphoribosylamino)uracil <=> 5-Amino-6-(5'-phospho-D-ribitylamino)uracil. 5-Amino-6-(5'-phospho-D-ribitylamino)uracil + NADP+ <=> 5-Amino-6-(5'-phosphoribosylamino)uracil + NADPH + H+ (R03458, EC 1.1.1.193). Catalysed by diaminohydroxyphosphoribosylaminopyrimidine deaminase / 5-amino-6-(5-phosphoribosylamino)uracil reductase: ribD.
Step 4: 5-Amino-6-(5'-phospho-D-ribitylamino)uracil <=> 5-Amino-6-(1-D-ribitylamino)uracil. Reaction R07280. No gene is listed for this step.
Step 5: New starting compound: D-Ribulose 5-phosphate <=> L-3,4-Dihydroxybutan-2-one 4-phosphate. D-Ribulose 5-phosphate <=> L-3,4-Dihydroxybutan-2-one 4-phosphate + Formate (R07281, EC 4.1.99.12). Catalysed by 3,4-dihydroxy 2-butanone 4-phosphate synthase / GTP cyclohydrolase II: ribB.
Step 6: 5-Amino-6-(1-D-ribitylamino)uracil + L-3,4-Dihydroxybutan-2-one 4-phosphate <=> 6,7-Dimethyl-8-(D-ribityl)lumazine. 5-Amino-6-(1-D-ribitylamino)uracil + L-3,4-Dihydroxybutan-2-one 4-phosphate <=> 6,7-Dimethyl-8-(D-ribityl)lumazine + 2 H2O + Orthophosphate (R04457, EC 2.5.1.78). Catalysed by 6,7-dimethyl-8-ribityllumazine synthase: KYE46_05630.
Step 7: 6,7-Dimethyl-8-(D-ribityl)lumazine <=> Riboflavin. 2 6,7-Dimethyl-8-(D-ribityl)lumazine <=> Riboflavin + 5-Amino-6-(1-D-ribitylamino)uracil (R00066, EC 2.5.1.9). Catalysed by riboflavin synthase: KYE46_05615.
Step 8: Riboflavin <=> FMN. ATP + Riboflavin <=> ADP + FMN (R00549, EC 2.7.1.26). Catalysed by riboflavin kinase / FMN adenylyltransferase: KYE46_05865.
Step 9: FMN <=> FAD. ATP + FMN <=> Diphosphate + FAD (R00161, EC 2.7.7.2). Catalysed by riboflavin kinase / FMN adenylyltransferase: KYE46_05865.

## Heme biosynthesis, plants and bacteria, glutamate => heme (module M00121, partly present)
Step 1: L-Glutamate <=> L-Glutamyl-tRNA(Glu). tRNA(Glu) + L-Glutamate + ATP <=> L-Glutamyl-tRNA(Glu) + Diphosphate + AMP (R05578, EC 6.1.1.17). Catalysed by glutamyl-tRNA synthetase: gltX (KYE46_04740), gltX (KYE46_12395).
Step 2: L-Glutamyl-tRNA(Glu) <=> (S)-4-Amino-5-oxopentanoate. Reaction R04109. No gene is listed for this step.
Step 3: (S)-4-Amino-5-oxopentanoate <=> 5-Aminolevulinate. Reaction R02272. No gene is listed for this step.
Step 4: 5-Aminolevulinate <=> Porphobilinogen. 2 5-Aminolevulinate <=> Porphobilinogen + 2 H2O (R00036, EC 4.2.1.24). Catalysed by porphobilinogen synthase: hemB (KYE46_10280).
Step 5: Porphobilinogen <=> Hydroxymethylbilane. 4 Porphobilinogen + H2O <=> Hydroxymethylbilane + 4 Ammonia (R00084, EC 2.5.1.61). Catalysed by hydroxymethylbilane synthase: hemC (KYE46_03880).
Step 6: Hydroxymethylbilane <=> Uroporphyrinogen III. Hydroxymethylbilane <=> Uroporphyrinogen III + H2O (R03165, EC 4.2.1.75). Catalysed by uroporphyrinogen-III synthase: KYE46_02505.
Step 7: Uroporphyrinogen III <=> Coproporphyrinogen III. Uroporphyrinogen III <=> Coproporphyrinogen III + 4 CO2 (R03197, EC 4.1.1.37). Catalysed by uroporphyrinogen decarboxylase: hemE (KYE46_03875).
Step 8: Coproporphyrinogen III <=> Protoporphyrinogen IX. Coproporphyrinogen III + Oxygen <=> Protoporphyrinogen IX + 2 CO2 + 2 H2O (R03220, EC 1.3.3.3). Catalysed by coproporphyrinogen III oxidase: hemF (KYE46_03845). Alternatively: Coproporphyrinogen III + 2 S-Adenosyl-L-methionine <=> Protoporphyrinogen IX + 2 CO2 + 2 L-Methionine + 2 5'-Deoxyadenosine (R06895, EC 1.3.98.3). Catalysed by oxygen-independent coproporphyrinogen III oxidase: hemN (KYE46_06385).
Step 9: Protoporphyrinogen IX => Protoporphyrin. Protoporphyrinogen IX + 3 Acceptor <=> Protoporphyrin + 3 Reduced acceptor (R12605, EC 1.3.99.-). Catalysed by protoporphyrinogen IX oxidase: KYE46_03020, KYE46_16890.
Step 10: Protoporphyrin <=> Heme. Protoporphyrin + Fe2+ <=> Heme + 2 H+ (R00310, EC 4.98.1.1). Catalysed by protoporphyrin/coproporphyrin ferrochelatase: hemH (KYE46_02160).

## Lysine biosynthesis, DAP aminotransferase pathway, aspartate => lysine (module M00527, partly present)
Step 1: L-Aspartate <=> 4-Phospho-L-aspartate. ATP + L-Aspartate <=> ADP + 4-Phospho-L-aspartate (R00480, EC 2.7.2.4). Catalysed by aspartate kinase: KYE46_06690.
Step 2: 4-Phospho-L-aspartate <=> L-Aspartate 4-semialdehyde. L-Aspartate 4-semialdehyde + Orthophosphate + NADP+ <=> 4-Phospho-L-aspartate + NADPH + H+ (R02291, EC 1.2.1.11). Catalysed by aspartate-semialdehyde dehydrogenase: KYE46_01505.
Step 3: L-Aspartate 4-semialdehyde <=> (2S,4S)-4-Hydroxy-2,3,4,5-tetrahydrodipicolinate. L-Aspartate 4-semialdehyde + Pyruvate <=> (2S,4S)-4-Hydroxy-2,3,4,5-tetrahydrodipicolinate + H2O (R10147, EC 4.3.3.7). Catalysed by 4-hydroxy-tetrahydrodipicolinate synthase: dapA (KYE46_01175), KYE46_03180, KYE46_09525, KYE46_13825, KYE46_16180.
Step 4: (2S,4S)-4-Hydroxy-2,3,4,5-tetrahydrodipicolinate <=> 2,3,4,5-Tetrahydrodipicolinate. 2,3,4,5-Tetrahydrodipicolinate + NAD+ + H2O <=> (2S,4S)-4-Hydroxy-2,3,4,5-tetrahydrodipicolinate + NADH + H+ (R04198, EC 1.17.1.8). Catalysed by 4-hydroxy-tetrahydrodipicolinate reductase: dapB (KYE46_02715). Alternatively: 2,3,4,5-Tetrahydrodipicolinate + NADP+ + H2O <=> (2S,4S)-4-Hydroxy-2,3,4,5-tetrahydrodipicolinate + NADPH + H+ (R04199, EC 1.17.1.8). Catalysed by 4-hydroxy-tetrahydrodipicolinate reductase: dapB.
Step 5: 2,3,4,5-Tetrahydrodipicolinate <=> LL-2,6-Diaminoheptanedioate. Reaction R07613. No gene is listed for this step.
Step 6: LL-2,6-Diaminoheptanedioate <=> meso-2,6-Diaminoheptanedioate (R02735, EC 5.1.1.7). Catalysed by diaminopimelate epimerase: dapF (KYE46_02260).
Step 7: meso-2,6-Diaminoheptanedioate <=> L-Lysine. meso-2,6-Diaminoheptanedioate <=> L-Lysine + CO2 (R00451, EC 4.1.1.20). Catalysed by diaminopimelate decarboxylase: lysA (KYE46_00345).

## Siroheme biosynthesis, glutamyl-tRNA => siroheme (module M00846, partly present)
Step 1: L-Glutamyl-tRNA(Glu) <=> (S)-4-Amino-5-oxopentanoate. Reaction R04109. No gene is listed for this step.
Step 2: (S)-4-Amino-5-oxopentanoate <=> 5-Aminolevulinate. Reaction R02272. No gene is listed for this step.
Step 3: 5-Aminolevulinate <=> Porphobilinogen. Reaction R00036 (hemB), as in step 4 of module M00121.
Step 4: Porphobilinogen <=> Hydroxymethylbilane. Reaction R00084 (hemC), as in step 5 of module M00121.
Step 5: Hydroxymethylbilane <=> Uroporphyrinogen III. Reaction R03165 (KYE46_02505), as in step 6 of module M00121.
Step 6: Uroporphyrinogen III <=> Precorrin 2. 2 S-Adenosyl-L-methionine + Uroporphyrinogen III <=> 2 S-Adenosyl-L-homocysteine + Precorrin 2 (R03194, EC 2.1.1.107). Catalysed by uroporphyrin-III C-methyltransferase / precorrin-2 dehydrogenase / sirohydrochlorin ferrochelatase: cysG (KYE46_12740); uroporphyrin-III C-methyltransferase: cobA (KYE46_07765).
Step 7: Precorrin 2 <=> Sirohydrochlorin. Precorrin 2 + NAD+ <=> Sirohydrochlorin + NADH + H+ (R03947, EC 1.3.1.76). Catalysed by uroporphyrin-III C-methyltransferase / precorrin-2 dehydrogenase / sirohydrochlorin ferrochelatase: cysG.
Step 8: Sirohydrochlorin <=> Siroheme. Siroheme + 2 H+ <=> Fe2+ + Sirohydrochlorin (R02864, EC 4.99.1.4). Catalysed by uroporphyrin-III C-methyltransferase / precorrin-2 dehydrogenase / sirohydrochlorin ferrochelatase: cysG.

## Glyoxylate cycle (module M00012, partly present)
Step 1: Acetyl-CoA + Oxaloacetate <=> Citrate. Citrate + CoA <=> Acetyl-CoA + H2O + Oxaloacetate (R00351, EC 2.3.3.1). Catalysed by citrate synthase: gltA (KYE46_12400).
Step 2: Citrate <=> cis-Aconitate. Citrate <=> cis-Aconitate + H2O (R01325, EC 4.2.1.3). Catalysed by aconitate hydratase A / 2-methylisocitrate dehydratase: acnA (KYE46_09145).
Step 3: cis-Aconitate <=> Isocitrate. Isocitrate <=> cis-Aconitate + H2O (R01900, EC 4.2.1.3). Catalysed by aconitate hydratase A / 2-methylisocitrate dehydratase: acnA.
Step 4: Isocitrate <=> Glyoxylate. Reaction R00479. No gene is listed for this step.
Step 5: Acetyl-CoA + Glyoxylate <=> (S)-Malate. (S)-Malate + CoA <=> Acetyl-CoA + H2O + Glyoxylate (R00472, EC 2.3.3.9). Catalysed by malate synthase: KYE46_12380.
Step 6: (S)-Malate <=> Oxaloacetate. (S)-Malate + NAD+ <=> Oxaloacetate + NADH + H+ (R00342, EC 1.1.1.37). Catalysed by malate dehydrogenase: mdh (KYE46_04245).

## Ubiquinone biosynthesis, prokaryotes, chorismate (+ polyprenyl-PP) => ubiquinol (module M00117, partly present)
Step 1: Chorismate <=> 4-Hydroxybenzoate. Reaction R01302. No gene is listed for this step.
Step 2: 4-Hydroxybenzoate + all-trans-Polyprenyl diphosphate <=> 4-Hydroxy-3-polyprenylbenzoate. all-trans-Polyprenyl diphosphate + 4-Hydroxybenzoate <=> 4-Hydroxy-3-polyprenylbenzoate + Diphosphate (R05000, EC 2.5.1.39). Catalysed by 4-hydroxybenzoate polyprenyltransferase: ubiA (KYE46_03520).
Step 3: 4-Hydroxy-3-polyprenylbenzoate <=> 2-Polyprenylphenol. Reaction R04985. No gene is listed for this step.
Step 4: 2-Polyprenylphenol <=> 2-Polyprenyl-6-hydroxyphenol. Reaction R08768. No gene is listed for this step.
Step 5: 2-Polyprenyl-6-hydroxyphenol <=> 2-Polyprenyl-6-methoxyphenol. 2-Polyprenyl-6-hydroxyphenol + S-Adenosyl-L-methionine <=> 2-Polyprenyl-6-methoxyphenol + S-Adenosyl-L-homocysteine (R08769, EC 2.1.1.222). Catalysed by 2-polyprenyl-6-hydroxyphenyl methylase / 3-demethylubiquinone-9 3-methyltransferase: ubiG (KYE46_02185).
Step 6: 2-Polyprenyl-6-methoxyphenol <=> 2-Methoxy-6-all-trans-polyprenyl-1,4-benzoquinol. 2-Polyprenyl-6-methoxyphenol + Oxygen <=> 2-Methoxy-6-all-trans-polyprenyl-1,4-benzoquinol + H2O (R12658, EC 1.14.13.-). Catalysed by 2-octaprenyl-6-methoxyphenol hydroxylase: KYE46_00635, KYE46_14525.
Step 7: 2-Methoxy-6-all-trans-polyprenyl-1,4-benzoquinol <=> 5-Methoxy-2-methyl-3-(all-trans-polyprenyl)benzene-1,4-diol. S-Adenosyl-L-methionine + 2-Methoxy-6-all-trans-polyprenyl-1,4-benzoquinol <=> S-Adenosyl-L-homocysteine + 5-Methoxy-2-methyl-3-(all-trans-polyprenyl)benzene-1,4-diol (R09737, EC 2.1.1.201). Catalysed by demethylmenaquinone methyltransferase / 2-methoxy-6-polyprenyl-1,4-benzoquinol methylase: ubiE (KYE46_01035).
Step 8: 5-Methoxy-2-methyl-3-(all-trans-polyprenyl)benzene-1,4-diol <=> 3-Demethylubiquinol. Reaction R12067. No gene is listed for this step.
Step 9: 3-Demethylubiquinol <=> Ubiquinol. S-Adenosyl-L-methionine + 3-Demethylubiquinol <=> S-Adenosyl-L-homocysteine + Ubiquinol (R12657, EC 2.1.1.64). Catalysed by 2-polyprenyl-6-hydroxyphenyl methylase / 3-demethylubiquinone-9 3-methyltransferase: ubiG.

## Threonine biosynthesis, aspartate => homoserine => threonine (module M00018, partly present)
Step 1: L-Aspartate <=> 4-Phospho-L-aspartate. Reaction R00480 (KYE46_06690), as in step 1 of module M00527.
Step 2: 4-Phospho-L-aspartate <=> L-Aspartate 4-semialdehyde. Reaction R02291 (KYE46_01505), as in step 2 of module M00527.
Step 3: L-Aspartate 4-semialdehyde <=> L-Homoserine. L-Homoserine + NAD+ <=> L-Aspartate 4-semialdehyde + NADH + H+ (R01773, EC 1.1.1.3). Catalysed by homoserine dehydrogenase: KYE46_07430. Alternatively: L-Homoserine + NADP+ <=> L-Aspartate 4-semialdehyde + NADPH + H+ (R01775, EC 1.1.1.3). Catalysed by homoserine dehydrogenase: KYE46_07430.
Step 4: L-Homoserine <=> O-Phospho-L-homoserine. Reaction R01771. No gene is listed for this step.
Step 5: O-Phospho-L-homoserine <=> L-Threonine. O-Phospho-L-homoserine + H2O <=> L-Threonine + Orthophosphate (R01466, EC 4.2.3.1). Catalysed by threonine synthase: thrC (KYE46_06885).

## Ornithine-ammonia cycle (module M00978, partly present)
Step 1: Ammonia <=> L-Glutamine. ATP + L-Glutamate + Ammonia <=> ADP + Orthophosphate + L-Glutamine (R00253, EC 6.3.1.2). Catalysed by glutamine synthetase: glnA (KYE46_13635), KYE46_13865, KYE46_14955, KYE46_14965.
Step 2: L-Glutamine <=> Carbamoyl phosphate. 2 ATP + L-Glutamine + HCO3- + H2O <=> 2 ADP + Orthophosphate + L-Glutamate + Carbamoyl phosphate (R00575, EC 6.3.5.5). Catalysed by carbamoyl-phosphate synthase large subunit: carB (KYE46_15175); carbamoyl-phosphate synthase small subunit: carA (KYE46_14505).
Step 3: Carbamoyl phosphate <=> L-Citrulline. Carbamoyl phosphate + L-Ornithine <=> Orthophosphate + L-Citrulline (R01398, EC 2.1.3.3). Catalysed by ornithine carbamoyltransferase: argF (KYE46_15385).
Step 4: L-Citrulline <=> N-(L-Arginino)succinate. ATP + L-Citrulline + L-Aspartate <=> AMP + Diphosphate + N-(L-Arginino)succinate (R01954, EC 6.3.4.5). Catalysed by argininosuccinate synthase: KYE46_01340.
Step 5: N-(L-Arginino)succinate <=> L-Arginine. N-(L-Arginino)succinate <=> Fumarate + L-Arginine (R01086, EC 4.3.2.1). Catalysed by argininosuccinate lyase: argH (KYE46_00265), argH (KYE46_09620).
Step 6: L-Arginine <=> CO2 + Ammonia. Reaction R13308. No gene is listed for this step.

## Trehalose biosynthesis, D-glucose-1P => trehalose (module M00565, partly present)
Step 1: D-Glucose 1-phosphate <=> ADP-glucose. ATP + D-Glucose 1-phosphate <=> Diphosphate + ADP-glucose (R00948, EC 2.7.7.27). Catalysed by glucose-1-phosphate adenylyltransferase: glgC (KYE46_07030).
Step 2: ADP-glucose <=> Amylose. ADP-glucose + Amylose <=> ADP + Amylose (R02421, EC 2.4.1.21). Catalysed by starch synthase: glgA (KYE46_07025).
Step 3: Amylose <=> Starch (R02110, EC 2.4.1.18). Catalysed by 1,4-alpha-glucan branching enzyme: glgB (KYE46_07035).
Step 4: Starch <=> Maltodextrin. Starch + n H2O <=> (n+1) Maltodextrin (R11261, EC 3.2.1.68). Catalysed by isoamylase: glgX (KYE46_07020).
Step 5: Maltodextrin <=> 1-alpha-D-[(1->4)-alpha-D-Glucosyl](n-1)-alpha-D-glucopyranoside. Reaction R01824. No gene is listed for this step.
Step 6: 1-alpha-D-[(1->4)-alpha-D-Glucosyl](n-1)-alpha-D-glucopyranoside <=> alpha,alpha-Trehalose. Reaction R11256. No gene is listed for this step.

## Further reactions
Delta7-Avenasterol <=> 5-Dehydroavenasterol. Delta7-Avenasterol + 2 Ferrocytochrome b5 + Oxygen + 2 H+ <=> 5-Dehydroavenasterol + 2 Ferricytochrome b5 + 2 H2O (R07486, EC 1.14.19.20). Catalysed by Delta7-sterol 5-desaturase: KYE46_09415.
Episterol <=> 5-Dehydroepisterol. Episterol + 2 Ferrocytochrome b5 + Oxygen + 2 H+ <=> 5-Dehydroepisterol + 2 Ferricytochrome b5 + 2 H2O (R07491, EC 1.14.19.20). Catalysed by Delta7-sterol 5-desaturase: KYE46_09415.
Geranylgeranyl diphosphate <=> Prephytoene diphosphate. 2 Geranylgeranyl diphosphate <=> Diphosphate + Prephytoene diphosphate (R02065, EC 2.5.1.32). Catalysed by 15-cis-phytoene synthase: KYE46_11860.
Prephytoene diphosphate <=> 15-cis-Phytoene. Prephytoene diphosphate <=> Diphosphate + 15-cis-Phytoene (R04218, EC 2.5.1.32). Catalysed by 15-cis-phytoene synthase: KYE46_11860.
Acetyl-CoA <=> Acetoacetyl-CoA. 2 Acetyl-CoA <=> CoA + Acetoacetyl-CoA (R00238, EC 2.3.1.9). Catalysed by acetyl-CoA C-acetyltransferase: KYE46_00285, KYE46_02005, KYE46_02655, KYE46_07525.
(5S,6S)-6-Amino-5-hydroxycyclohexa-1,3-diene-1-carboxylate <=> (1R,6S)-6-Amino-5-oxocyclohex-2-ene-1-carboxylate (R09707, EC 5.3.3.17). Catalysed by trans-2,3-dihydro-3-hydroxyanthranilate isomerase: KYE46_14920.
Demethylmenaquinol <=> Menaquinol. Demethylmenaquinol + S-Adenosyl-L-methionine <=> Menaquinol + S-Adenosyl-L-homocysteine (R09736, EC 2.1.1.163). Catalysed by demethylmenaquinone methyltransferase / 2-methoxy-6-polyprenyl-1,4-benzoquinol methylase: ubiE.
D-Fructose 6-phosphate <=> D-Mannose 6-phosphate. D-Mannose 6-phosphate <=> D-Fructose 6-phosphate (R00772, EC 5.3.1.8). Catalysed by mannose-1-phosphate guanylyltransferase / mannose-6-phosphate isomerase: KYE46_14005.
D-Mannose 6-phosphate <=> D-Mannose 1-phosphate (R01818, EC 5.4.2.8). Catalysed by phosphomannomutase: KYE46_14010.
D-Mannose 1-phosphate <=> GDP-mannose. GTP + D-Mannose 1-phosphate <=> Diphosphate + GDP-mannose (R00885, EC 2.7.7.13). Catalysed by mannose-1-phosphate guanylyltransferase / mannose-6-phosphate isomerase: KYE46_14005.
Glycine <=> 5-Aminolevulinate. Succinyl-CoA + Glycine <=> 5-Aminolevulinate + CoA + CO2 (R00830, EC 2.3.1.37). Catalysed by 5-aminolevulinate synthase: hemA (KYE46_11990).
Anthranilate <=> Anthraniloyl-CoA. ATP + Anthranilate + CoA <=> AMP + Diphosphate + Anthraniloyl-CoA (R00982, EC 6.2.1.32). Catalysed by 2-aminobenzoate-CoA ligase: KYE46_05200.
Anthraniloyl-CoA <=> 2-Methylquinolin-4-ol. Anthraniloyl-CoA + 2 Malonyl-CoA <=> 2-Methylquinolin-4-ol + 3 CO2 + 3 CoA (R12049, EC 2.3.1.-). Catalysed by acyl carrier protein: KYE46_09890, KYE46_13270.
Indoleglycerol phosphate <=> Indole. Indoleglycerol phosphate <=> Indole + D-Glyceraldehyde 3-phosphate (R02340, EC 4.2.1.20). Catalysed by tryptophan synthase alpha chain: trpA; tryptophan synthase beta chain: trpB.
L-Methionine <=> S-Adenosyl-L-methionine. Orthophosphate + Diphosphate + S-Adenosyl-L-methionine <=> ATP + L-Methionine + H2O (R00177, EC 2.5.1.6). Catalysed by S-adenosylmethionine synthetase: metK (KYE46_16810).
L-Tryptophan <=> Tryptamine. L-Tryptophan <=> Tryptamine + CO2 (R00685, EC 4.1.1.105, 4.1.1.28). Catalysed by aromatic-L-amino-acid/L-tryptophan decarboxylase: KYE46_05285, KYE46_11645.
L-Arogenate <=> L-Phenylalanine. L-Arogenate <=> L-Phenylalanine + H2O + CO2 (R00691, EC 4.2.1.51). Catalysed by prephenate dehydratase: KYE46_03760.
L-Glutamate + L-Cysteine => gamma-L-Glutamyl-L-cysteine. ATP + L-Glutamate + L-Cysteine <=> ADP + Orthophosphate + gamma-L-Glutamyl-L-cysteine (R00894, EC 6.3.2.2). Catalysed by glutamate---cysteine ligase: KYE46_03540.
